felinine and 3-methyl-3-sulfanylbutan-1-ol biosynthesis in Prevotella sp.
Subsystem of Prevotella_sp._TF2-5_[PrespTF25_FD]-draft (thh32/MiMiC2), a genome-scale metabolic model of Prevotella sp.. It holds 7 reactions and 4 genes.

reaction | equation | compartment | EC | gene rule | PMID
L-Cysteine hydrogen-sulfide-lyase (deaminating; pyruvate-forming) | H2O + L-Cysteine → H+ + NH3 + Pyruvate + H2S | cytosol | 4.4.1.13, 4.4.1.6, 4.4.1.8 | scaffold00001_79848_81122 or scaffold00002_352820_351654 or scaffold00005_28513_29670 or scaffold00007_96208_97494 | -
L-Cystine L-Cysteine-lyase (deaminating) | H2O + L-Cystine ⇌ NH3 + Pyruvate + Thiocysteine | cytosol | 4.4.1.13, 4.4.1.6, 4.4.1.8 | scaffold00001_79848_81122 or scaffold00002_352820_351654 or scaffold00005_28513_29670 or scaffold00007_96208_97494 | -
Cystathionine L-homocysteine-lyase (deaminating) | H2O + Cystathionine → NH3 + Pyruvate + Homocysteine | cytosol | 4.4.1.13, 4.4.1.6, 4.4.1.8 | scaffold00002_352820_351654 or scaffold00005_28513_29670 | -
Selenocystathionine L-homocysteine-lyase (deaminating) | H2O + Selenocystathionine → NH3 + Pyruvate + Selenohomocysteine | cytosol | 4.4.1.13, 4.4.1.6, 4.4.1.8 | scaffold00002_352820_351654 or scaffold00005_28513_29670 | -
S-Alkyl-L-cysteine alkylthiol-lyase (deaminating) | H+ + H2O + S-Alkyl-L-cysteine → NH3 + Pyruvate + Alkyl thiol | cytosol | 4.4.1.13, 4.4.1.6, 4.4.1.8 | scaffold00002_352820_351654 or scaffold00005_28513_29670 | -
RS-CH2-CH(NH3+)COO- thiol-lyase (deaminating) | H+ + H2O + S-Aryl-L-cysteine → NH3 + Pyruvate + RSH | cytosol | 4.4.1.13, 4.4.1.6, 4.4.1.8 | scaffold00002_352820_351654 or scaffold00005_28513_29670 | -
L-cystathionine L-homocysteine-lyase (deaminating; pyruvate-forming) | H2O + (2R)-2-azaniumyl-4-{[(2R)-2-azaniumyl-2-carboxylatoethyl]sulfanyl}butanoate → NH3 + Pyruvate + Homocysteine | cytosol | 4.4.1.13, 4.4.1.6, 4.4.1.8 | scaffold00002_352820_351654 or scaffold00005_28513_29670 | -